beta-Alanine metabolism in Staphylococcus aureus 08BA02176
Subsystem of 1229492.3 (emmamglass/PATHGENN), a genome-scale metabolic model of Staphylococcus aureus 08BA02176. It holds 5 reactions and 7 genes.
The model file names no subsystems; reactions are grouped by the subsystem or pathway that their identifiers have in BiGG, VMH, KEGG or MetaCyc, so a group may be only a fragment of its pathway.
Identifiers like sud:ST398NM01_0181 are KEGG genes, often of other species, which seem to stand in for this genome's matching genes.

- 3-Aminopropanal + H2O + NAD ⇌ beta-Alanine + NADH + 2 H+ in the cytosol. 3-aminopropanal:NAD+ oxidoreductase (EC 1.2.1.-, 1.2.1.19, 1.2.1.3), encoded by sud:ST398NM01_0181 or sud:ST398NM01_2164 or sar:SAR2013.
- 2-Oxoglutarate + beta-Alanine ⇌ L-Glutamate + 3-Oxopropanoate in the cytosol. 3-Aminopropanoate:2-oxoglutarate aminotransferase (EC 2.6.1.19, 2.6.1.55), encoded by sud:ST398NM01_2652.
- ATP + beta-Alanine + Pantoate → PPi + AMP + 2 H+ + PAN in the cytosol. Pantoate:Beta-Alanine Ligase (Amp-Forming) (EC 6.3.2.1), encoded by sug:SAPIG2646.
- L-Aspartate + H+ → beta-Alanine + CO2 in the cytosol. L-Aspartate 1-Carboxy-Lyase (Beta-Alanine-Forming) (EC 4.1.1.11, 4.1.1.15), encoded by suz:MS7_2602.
- 3-Hydroxypropanoyl-CoA ⇌ Acrylyl-CoA + H2O in the cytosol. 3-Hydroxypropionyl-CoA hydro-lyase (EC 4.2.1.116, 4.2.1.17), encoded by dex:HWD60_13890.